One subsystem of Generated by homology with MetaCyc database (JunGeng/Microbiota-D3), a genome-scale metabolic model of Ruminococcus champanellensis 18P13 = JCM 17042: 4 reactions and 2 genes.

- ATP + 5-(2-hydroxyethyl)-4-methylthiazole -> ADP + H+ + 4-methyl-5-(2-phosphooxyethyl)thiazole in the system. hydroxyethylthiazole kinase (EC 2.7.1.50), encoded by thiM [WP_015558435.1]. Rhea 24213; KEGG R04448.
- 4-amino-2-methyl-5-(diphosphooxymethyl)pyrimidine + H+ + 4-methyl-5-(2-phosphooxyethyl)thiazole -> diphosphate + thiamine phosphate in the system. TMP diphosphorylase;thiamine-phosphate diphosphorylase;thiamine monophosphate pyrophosphorylase;thiamine phosphate synthase (EC 2.5.1.3), encoded by thiE [WP_015558436.1]. Rhea 22329; KEGG R03223.
- ATP + 4-amino-2-methyl-5-pyrimidinemethanol -> ADP + 4-amino-2-methyl-5-(phosphooxymethyl)pyrimidine + H+ in the system. HMP kinase;4-amino-2-methyl-5-hydroxymethylpyrimidine kinase;hydroxymethylpyrimidine (HMP) kinase (EC 2.7.1.49), encoded by thiE [WP_015558436.1]. Rhea 23097; KEGG R03471.
- 4-amino-2-methyl-5-(phosphooxymethyl)pyrimidine + ATP -> ADP + 4-amino-2-methyl-5-(diphosphooxymethyl)pyrimidine in the system. 4-amino-2-methyl-5-phosphomethylpyrimidine kinase;HMP-P kinase;4-amino-2-methyl-5-hydroxymethylpyrimidine phosphate kinase;hydroxymethylpyrimidine phosphate (HMP-P) kinase (EC 2.7.4.7), encoded by thiE [WP_015558436.1]. Rhea 19894; KEGG R04509.

Subsystem: thiamine formation from pyrithiamine and oxythiamine (yeast)